1538295.0 (lanl/friendlyNets): Arginine and proline metabolism
Organism: Aquabacterium sp. NJ1
22 reactions and 24 genes.
The model file names no subsystems; reactions are grouped by the subsystem or pathway that their identifiers have in BiGG, VMH, KEGG or MetaCyc, so a group may be only a fragment of its pathway.

- Creatinine + H2O + H+ <-> N-Methylhydantoin + NH3 in the cytosol. Creatinine iminohydrolase (EC 3.5.4.1, 3.5.4.21), encoded by KGM41180.1.
- FAD + L-Proline <-> 1-Pyrroline-5-carboxylate + FADH2 in the cytosol. Proline dehydrogenase (EC 1.5.99.8), encoded by KGM42104.1.
- NADP + L-Proline <-> NADPH + 2 H+ + 1-Pyrroline-5-carboxylate in the cytosol. L-Proline:NADP+ 5-oxidoreductase (EC 1.5.1.2), encoded by KGM39962.1.
- NAD + L-Proline <-> NADH + 2 H+ + 1-Pyrroline-5-carboxylate in the cytosol. L-Proline:NAD+ 5-oxidoreductase (EC 1.5.1.2), encoded by KGM39962.1.
- 2-Oxoglutarate + N-Acetylornithine <-> 2-Acetamido-5-oxopentanoate + L-Glutamate in the cytosol. N2-Acetyl-L-ornithine:2-oxoglutarate aminotransferase (EC 2.6.1.11), encoded by KGM39609.1.
- ATP + L-Glutamate -> L-Glutamyl 5-phosphate + ADP in the cytosol. ATP:L-glutamate 5-phosphotransferase (EC 2.7.2.11), encoded by KGM40939.1.
- NADPH + H+ + L-Glutamyl 5-phosphate -> L-Glutamate5-semialdehyde + NADP + Phosphate in the cytosol. L-glutamate-5-semialdehyde:NADP+ 5-oxidoreductase (phosphorylating) (EC 1.2.1.41), encoded by KGM42268.1.
- L-Glutamate5-semialdehyde -> H2O + H+ + 1-Pyrroline-5-carboxylate in the cytosol. L-glutamate 5-semialdehyde dehydratase (spontaneous), no gene assigned.
- Acetyl-CoA + L-Glutamate -> N-Acetyl-L-glutamate + CoA + H+ in the cytosol. Acetyl-CoA:L-glutamate N-acetyltransferase (EC 2.3.1.1), encoded by KGM41045.1 or KGM41461.1 or KGM38648.1 or KGM40581.1.
- N-Acetylornithine + L-Glutamate <-> Ornithine + N-Acetyl-L-glutamate in the cytosol. N2-Acetyl-L-ornithine:L-glutamate N-acetyltransferase (EC 2.3.1.35), encoded by KGM41045.1.
- Ornithine + H+ -> Putrescine + CO2 in the cytosol. L-ornithine carboxy-lyase (putrescine-forming) (EC 4.1.1.17), encoded by KGM39133.1.
- ATP + L-Glutamate + Putrescine -> gamma-L-Glutamylputrescine + ADP + Phosphate + H+ in the cytosol. glutamate putrescine ligase (EC 6.3.1.11), encoded by KGM40308.1.
- Ornithine + Carbamoylphosphate -> Phosphate + H+ + Citrulline in the cytosol. Carbamoyl-phosphate:L-ornithine carbamoyltransferase (EC 2.1.3.3), encoded by KGM39610.1.
- ATP + N-Acetyl-L-glutamate <-> n-acetylglutamyl-phosphate + ADP in the cytosol. ATP:N-acetyl-L-glutamate 5-phosphotransferase (EC 2.7.2.8), encoded by KGM40782.1.
- NADPH + H+ + n-acetylglutamyl-phosphate -> NADP + Phosphate + 2-Acetamido-5-oxopentanoate in the cytosol. N-acetyl-L-glutamate-5-semialdehyde:NADP+ 5-oxidoreductase (phosphrylating) (EC 1.2.1.38), encoded by KGM39837.1.
- 4-Guanidinobutanamide + H2O -> 4-Guanidinobutanoate + NH3 in the cytosol. 4-Guanidinobutanamide amidohydrolase (EC 3.5.1.4), encoded by KGM39756.1.
- L-Arginine + H+ -> Agmatine + CO2 in the cytosol. L-arginine carboxy-lyase (agmatine-forming) (EC 4.1.1.19), encoded by KGM39133.1.
- H2O + L-Arginine -> Ornithine + Urea in the cytosol. L-Arginine amidinohydrolase (EC 3.5.3.1), encoded by KGM40937.1.
- 4-Aminobutanal + H2O + NADP -> GABA + NADPH + 2 H+ in the cytosol. 4-Aminobutyraldehyde:NAD+ oxidoreductase (EC 1.2.1.3), encoded by KGM40299.1 or KGM40921.1 or KGM41295.1 or KGM39702.1 or KGM41956.1.
- O2 + 2-Oxoglutarate + L-Proline -> trans-4-Hydroxy-L-proline + CO2 + Succinate in the cytosol. L-Proline,2-oxoglutarate:oxygen oxidoreductase (4-hydroxylating) (EC 1.14.11.2, 1.14.11.57), encoded by KGM39159.1.
- H2O + NAD + 4-Aminobutanal -> NADH + 2 H+ + GABA in the cytosol. 4-aminobutanal:NAD+ 1-oxidoreductase (EC 1.2.1.-, 1.2.1.19, 1.2.1.3), encoded by KGM40299.1 or KGM40921.1 or KGM41295.1 or KGM39702.1 or KGM41956.1.
- Allophanate + H2O + 3 H+ -> 2 CO2 + 2 NH3 in the cytosol. Urea-1-carboxylate amidohydrolase (EC 3.5.1.54), encoded by KGM42190.1.